# Caprolactam degradation - Pseudomonas sp. VLB120
KEGG pathway psv00930
Organism: Pseudomonas sp. VLB120 (Prokaryotes > Bacteria > other Gammaproteobacteria > Pseudomonas)
Projected from a reference pathway through KEGG orthologs, so not all of it need apply to this organism.
Only part of this genome's gene assignments is listed here.
Class: Metabolism > Xenobiotics biodegradation and metabolism

Reactions:
- 5-Carboxy-2-pentenoyl-CoA => (3S)-3-Hydroxyadipyl-CoA. 5-Carboxy-2-pentenoyl-CoA + H2O <=> (3S)-3-Hydroxyadipyl-CoA (R06942, EC 4.2.1.17). Catalysed by enoyl-CoA hydratase: PVLB_08685, PVLB_12595, PVLB_26517; 3-hydroxyacyl-CoA dehydrogenase / enoyl-CoA hydratase / 3-hydroxybutyryl-CoA epimerase / enoyl-CoA isomerase: fadB (PVLB_07890).
- (3S)-3-Hydroxyadipyl-CoA => 3-Oxoadipyl-CoA. (3S)-3-Hydroxyadipyl-CoA + NAD+ <=> 3-Oxoadipyl-CoA + NADH + H+ (R06941, EC 1.1.1.35). Catalysed by 3-hydroxyacyl-CoA dehydrogenase / enoyl-CoA hydratase / 3-hydroxybutyryl-CoA epimerase / enoyl-CoA isomerase: fadB.
